# Biosynthesis of cofactors - Pseudomonas sp. ATCC 13867 (part 1 of 2)
KEGG pathway pdr01240
Organism: Pseudomonas sp. ATCC 13867 (Prokaryotes > Bacteria > other Gammaproteobacteria > Pseudomonas)
Projected from a reference pathway through KEGG orthologs, so not all of it need apply to this organism.
Class: Pathway map

[Heme biosynthesis, plants and bacteria, glutamate => heme (module M00121, complete in this genome)]
Step 1: L-Glutamate => L-Glutamyl-tRNA(Glu). tRNA(Glu) + L-Glutamate + ATP <=> L-Glutamyl-tRNA(Glu) + Diphosphate + AMP (R05578, EC 6.1.1.17). Catalysed by glutamyl-tRNA synthetase: gltX (H681_16790).
Step 2: L-Glutamyl-tRNA(Glu) => (S)-4-Amino-5-oxopentanoate. L-Glutamyl-tRNA(Glu) + NADPH + H+ <=> (S)-4-Amino-5-oxopentanoate + tRNA(Glu) + NADP+ (R04109, EC 1.2.1.70). Catalysed by glutamyl-tRNA reductase: hemA (H681_20640).
Step 3: (S)-4-Amino-5-oxopentanoate => 5-Aminolevulinate. 5-Aminolevulinate <=> (S)-4-Amino-5-oxopentanoate (R02272, EC 5.4.3.8). Catalysed by glutamate-1-semialdehyde 2,1-aminomutase: H681_03425, H681_24850.
Step 4: 5-Aminolevulinate => Porphobilinogen. 2 5-Aminolevulinate <=> Porphobilinogen + 2 H2O (R00036, EC 4.2.1.24). Catalysed by porphobilinogen synthase: H681_01360.
Step 5: Porphobilinogen => Hydroxymethylbilane. 4 Porphobilinogen + H2O <=> Hydroxymethylbilane + 4 Ammonia (R00084, EC 2.5.1.61). Catalysed by hydroxymethylbilane synthase: hemC (H681_01260).
Step 6: Hydroxymethylbilane => Uroporphyrinogen III. Hydroxymethylbilane <=> Uroporphyrinogen III + H2O (R03165, EC 4.2.1.75). Catalysed by uroporphyrinogen-III synthase: H681_01265.
Step 7: Uroporphyrinogen III => Coproporphyrinogen III. Uroporphyrinogen III <=> Coproporphyrinogen III + 4 CO2 (R03197, EC 4.1.1.37). Catalysed by uroporphyrinogen decarboxylase: hemE (H681_22585).
Step 8: Coproporphyrinogen III => Protoporphyrinogen IX. Coproporphyrinogen III + Oxygen <=> Protoporphyrinogen IX + 2 CO2 + 2 H2O (R03220, EC 1.3.3.3). Catalysed by coproporphyrinogen III oxidase: H681_00330. Alternatively: Coproporphyrinogen III + 2 S-Adenosyl-L-methionine <=> Protoporphyrinogen IX + 2 CO2 + 2 L-Methionine + 2 5'-Deoxyadenosine (R06895, EC 1.3.98.3). Catalysed by oxygen-independent coproporphyrinogen III oxidase: H681_06975, H681_15195.
Step 9: Protoporphyrinogen IX => Protoporphyrin. Protoporphyrinogen IX + 3 Acceptor <=> Protoporphyrin + 3 Reduced acceptor (R12605, EC 1.3.99.-). Catalysed by protoporphyrinogen IX oxidase: H681_02650.
Step 10: Protoporphyrin => Heme. Protoporphyrin + Fe2+ <=> Heme + 2 H+ (R00310, EC 4.98.1.1). Catalysed by protoporphyrin/coproporphyrin ferrochelatase: hemH (H681_20570).

[Cobalamin biosynthesis, cobyrinate a,c-diamide => cobalamin (module M00122, complete in this genome)]
Step 1: Cob(II)yrinate a,c diamide => Adenosyl cobyrinate a,c diamide. 2 ATP + 2 Cob(II)yrinate a,c diamide + [Reduced NADPH---hemoprotein reductase] <=> 2 Triphosphate + 2 Adenosyl cobyrinate a,c diamide + [Oxidized NADPH---hemoprotein reductase] (R12184, EC 2.5.1.17). Catalysed by cob(I)alamin adenosyltransferase: H681_05690; cob(I)alamin adenosyltransferase: H681_18015.
Step 2: Adenosyl cobyrinate a,c diamide => Adenosyl cobyrinate hexaamide. Adenosyl cobyrinate a,c diamide + 4 L-Glutamine + 4 ATP + 4 H2O <=> Adenosyl cobyrinate hexaamide + 4 L-Glutamate + 4 Orthophosphate + 4 ADP (R05225, EC 6.3.5.10). Catalysed by adenosylcobyric acid synthase: H681_17990.
Step 3: Adenosyl cobyrinate hexaamide => Adenosyl cobinamide. ATP + Adenosyl cobyrinate hexaamide + (R)-1-Aminopropan-2-ol <=> ADP + Orthophosphate + Adenosyl cobinamide (R07302, EC 6.3.1.10). Catalysed by cobalamin biosynthesis protein CobC: H681_17995; adenosylcobinamide-phosphate synthase: H681_18000.
Step 4: Adenosyl cobinamide => Adenosyl cobinamide phosphate. Adenosyl cobinamide + ATP <=> Adenosyl cobinamide phosphate + ADP (R05221, EC 2.7.1.156). Catalysed by adenosylcobinamide kinase / adenosylcobinamide-phosphate guanylyltransferase: cobU (H681_17985). Alternatively: Adenosyl cobinamide + GTP <=> Adenosyl cobinamide phosphate + GDP (R06558, EC 2.7.1.156). Catalysed by adenosylcobinamide kinase / adenosylcobinamide-phosphate guanylyltransferase: cobU.
  Alternative to steps 3-4: Adenosyl cobyrinate hexaamide => Adenosyl cobinamide phosphate. Adenosyl cobyrinate hexaamide + D-1-Aminopropan-2-ol O-phosphate + ATP <=> Adenosyl cobinamide phosphate + ADP + Orthophosphate (R06529, EC 6.3.1.10). Catalysed by cobalamin biosynthesis protein CobC: H681_17995; adenosylcobinamide-phosphate synthase: H681_18000.
Step 5: Adenosyl cobinamide phosphate => Adenosine-GDP-cobinamide. Adenosyl cobinamide phosphate + GTP <=> Adenosine-GDP-cobinamide + Diphosphate (R05222, EC 2.7.7.62). Catalysed by adenosylcobinamide kinase / adenosylcobinamide-phosphate guanylyltransferase: cobU.
Step 6: New starting compound: Dimethylbenzimidazole => N1-(5-Phospho-alpha-D-ribosyl)-5,6-dimethylbenzimidazole. Nicotinate D-ribonucleotide + Dimethylbenzimidazole <=> Nicotinate + N1-(5-Phospho-alpha-D-ribosyl)-5,6-dimethylbenzimidazole + H+ (R04148, EC 2.4.2.21). Catalysed by nicotinate-nucleotide--dimethylbenzimidazole phosphoribosyltransferase: cobT (H681_17980).
Step 7: N1-(5-Phospho-alpha-D-ribosyl)-5,6-dimethylbenzimidazole => alpha-Ribazole. N1-(5-Phospho-alpha-D-ribosyl)-5,6-dimethylbenzimidazole + H2O <=> alpha-Ribazole + Orthophosphate (R04594, EC 3.1.3.73). Catalysed by alpha-ribazole phosphatase: H681_17975.
Step 8: Adenosine-GDP-cobinamide + alpha-Ribazole => Cobamide coenzyme. Cobamide coenzyme + GMP <=> Adenosine-GDP-cobinamide + alpha-Ribazole (R05223, EC 2.7.8.26). Catalysed by adenosylcobinamide-GDP ribazoletransferase: cobS (H681_17970).

[Pimeloyl-ACP biosynthesis, BioC-BioH pathway, malonyl-ACP => pimeloyl-ACP (module M00572, complete in this genome)]
Step 1: Malonyl-[acyl-carrier protein] => Malonyl-[acp] methyl ester. S-Adenosyl-L-methionine + Malonyl-[acyl-carrier protein] <=> S-Adenosyl-L-homocysteine + Malonyl-[acp] methyl ester (R09543, EC 2.1.1.197). Catalysed by malonyl-CoA O-methyltransferase: H681_02320.
Step 2: Malonyl-[acp] methyl ester => 3-Ketoglutaryl-[acp] methyl ester. Malonyl-[acp] methyl ester + Malonyl-[acyl-carrier protein] <=> 3-Ketoglutaryl-[acp] methyl ester + CO2 + Acyl-carrier protein (R10115, EC 2.3.1.179, 2.3.1.41). Catalysed by 3-oxoacyl-[acyl-carrier-protein] synthase I: H681_09905; 3-oxoacyl-[acyl-carrier-protein] synthase II: H681_16035.
Step 3: 3-Ketoglutaryl-[acp] methyl ester => 3-Hydroxyglutaryl-[acp] methyl ester. 3-Ketoglutaryl-[acp] methyl ester + NADPH + H+ <=> 3-Hydroxyglutaryl-[acp] methyl ester + NADP+ (R10116, EC 1.1.1.100). Catalysed by 3-oxoacyl-[acyl-carrier protein] reductase: fabG (H681_05735), H681_10115, H681_12330, fabG (H681_16045), fabG (H681_21415), H681_24845.
Step 4: 3-Hydroxyglutaryl-[acp] methyl ester => Enoylglutaryl-[acp] methyl ester. 3-Hydroxyglutaryl-[acp] methyl ester <=> Enoylglutaryl-[acp] methyl ester + H2O (R10117, EC 4.2.1.59). Catalysed by 3-hydroxyacyl-[acyl-carrier-protein] dehydratase: fabZ (H681_07615).
Step 5: Enoylglutaryl-[acp] methyl ester => Glutaryl-[acp] methyl ester. Enoylglutaryl-[acp] methyl ester + NADPH + H+ <=> Glutaryl-[acp] methyl ester + NADP+ (R10118, EC 1.3.1.10). Catalysed by enoyl-[acyl-carrier protein] reductase I: H681_10805.
Step 6: Glutaryl-[acp] methyl ester => 3-Ketopimeloyl-[acp] methyl ester. Glutaryl-[acp] methyl ester + Malonyl-[acyl-carrier protein] <=> 3-Ketopimeloyl-[acp] methyl ester + CO2 + Acyl-carrier protein (R10119, EC 2.3.1.179, 2.3.1.41). Catalysed by 3-oxoacyl-[acyl-carrier-protein] synthase I: H681_09905; 3-oxoacyl-[acyl-carrier-protein] synthase II: H681_16035.
Step 7: 3-Ketopimeloyl-[acp] methyl ester => 3-Hydroxypimeloyl-[acp] methyl ester. 3-Ketopimeloyl-[acp] methyl ester + NADPH + H+ <=> 3-Hydroxypimeloyl-[acp] methyl ester + NADP+ (R10120, EC 1.1.1.100). Catalysed by 3-oxoacyl-[acyl-carrier protein] reductase: fabG, H681_10115, H681_12330, H681_24845.
Step 8: 3-Hydroxypimeloyl-[acp] methyl ester => Enoylpimeloyl-[acp] methyl ester. 3-Hydroxypimeloyl-[acp] methyl ester <=> Enoylpimeloyl-[acp] methyl ester + H2O (R10121, EC 4.2.1.59). Catalysed by 3-hydroxyacyl-[acyl-carrier-protein] dehydratase: fabZ.
Step 9: Enoylpimeloyl-[acp] methyl ester => Pimeloyl-[acyl-carrier protein] methyl ester. Enoylpimeloyl-[acp] methyl ester + NADPH + H+ <=> Pimeloyl-[acyl-carrier protein] methyl ester + NADP+ (R10122, EC 1.3.1.10). Catalysed by enoyl-[acyl-carrier protein] reductase I: H681_10805.
Step 10: Pimeloyl-[acyl-carrier protein] methyl ester => Pimeloyl-[acyl-carrier protein]. Pimeloyl-[acyl-carrier protein] methyl ester + H2O <=> Pimeloyl-[acyl-carrier protein] + Methanol (R09725, EC 3.1.1.85). Catalysed by pimeloyl-[acyl-carrier protein] methyl ester esterase: H681_02315.

[Riboflavin biosynthesis, plants and bacteria, GTP => riboflavin/FMN/FAD (module M00125, complete in this genome)]
Step 1: GTP => 2,5-Diamino-6-(5-phospho-D-ribosylamino)pyrimidin-4(3H)-one. GTP + 4 H2O <=> Formate + 2,5-Diamino-6-(5-phospho-D-ribosylamino)pyrimidin-4(3H)-one + 2 Orthophosphate (R00425, EC 3.5.4.25). Catalysed by GTP cyclohydrolase II: ribA (H681_03220); 3,4-dihydroxy 2-butanone 4-phosphate synthase / GTP cyclohydrolase II: H681_03185.
Step 2: 2,5-Diamino-6-(5-phospho-D-ribosylamino)pyrimidin-4(3H)-one => 5-Amino-6-(5'-phosphoribosylamino)uracil. 2,5-Diamino-6-(5-phospho-D-ribosylamino)pyrimidin-4(3H)-one + H2O <=> 5-Amino-6-(5'-phosphoribosylamino)uracil + Ammonia (R03459, EC 3.5.4.26). Catalysed by diaminohydroxyphosphoribosylaminopyrimidine deaminase / 5-amino-6-(5-phosphoribosylamino)uracil reductase: H681_03175.
Step 3: 5-Amino-6-(5'-phosphoribosylamino)uracil => 5-Amino-6-(5'-phospho-D-ribitylamino)uracil. 5-Amino-6-(5'-phospho-D-ribitylamino)uracil + NADP+ <=> 5-Amino-6-(5'-phosphoribosylamino)uracil + NADPH + H+ (R03458, EC 1.1.1.193). Catalysed by diaminohydroxyphosphoribosylaminopyrimidine deaminase / 5-amino-6-(5-phosphoribosylamino)uracil reductase: H681_03175.
Step 4: 5-Amino-6-(5'-phospho-D-ribitylamino)uracil => 5-Amino-6-(1-D-ribitylamino)uracil. 5-Amino-6-(5'-phospho-D-ribitylamino)uracil + H2O <=> 5-Amino-6-(1-D-ribitylamino)uracil + Orthophosphate (R07280, EC 3.1.3.104). Catalysed by FMN hydrolase / 5-amino-6-(5-phospho-D-ribitylamino)uracil phosphatase: H681_23995.
Step 5: New starting compound: D-Ribulose 5-phosphate => L-3,4-Dihydroxybutan-2-one 4-phosphate. D-Ribulose 5-phosphate <=> L-3,4-Dihydroxybutan-2-one 4-phosphate + Formate (R07281, EC 4.1.99.12). Catalysed by 3,4-dihydroxy 2-butanone 4-phosphate synthase / GTP cyclohydrolase II: H681_03185.
Step 6: 5-Amino-6-(1-D-ribitylamino)uracil + L-3,4-Dihydroxybutan-2-one 4-phosphate => 6,7-Dimethyl-8-(D-ribityl)lumazine. 5-Amino-6-(1-D-ribitylamino)uracil + L-3,4-Dihydroxybutan-2-one 4-phosphate <=> 6,7-Dimethyl-8-(D-ribityl)lumazine + 2 H2O + Orthophosphate (R04457, EC 2.5.1.78). Catalysed by 6,7-dimethyl-8-ribityllumazine synthase: ribH (H681_03190).
Step 7: 6,7-Dimethyl-8-(D-ribityl)lumazine => Riboflavin. 2 6,7-Dimethyl-8-(D-ribityl)lumazine <=> Riboflavin + 5-Amino-6-(1-D-ribitylamino)uracil (R00066, EC 2.5.1.9). Catalysed by riboflavin synthase: H681_03180.
Step 8: Riboflavin => FMN. ATP + Riboflavin <=> ADP + FMN (R00549, EC 2.7.1.26). Catalysed by riboflavin kinase / FMN adenylyltransferase: H681_04675.
Step 9: FMN => FAD. ATP + FMN <=> Diphosphate + FAD (R00161, EC 2.7.7.2). Catalysed by riboflavin kinase / FMN adenylyltransferase: H681_04675.

[Ubiquinone biosynthesis, prokaryotes, chorismate (+ polyprenyl-PP) => ubiquinol (module M00117, complete in this genome)]
Step 1: Chorismate <=> 4-Hydroxybenzoate. 4-Hydroxybenzoate + Pyruvate <=> Chorismate (R01302, EC 4.1.3.40). Catalysed by chorismate lyase: H681_24315.
Step 2: 4-Hydroxybenzoate + all-trans-Polyprenyl diphosphate => 4-Hydroxy-3-polyprenylbenzoate. all-trans-Polyprenyl diphosphate + 4-Hydroxybenzoate <=> 4-Hydroxy-3-polyprenylbenzoate + Diphosphate (R05000, EC 2.5.1.39). Catalysed by 4-hydroxybenzoate polyprenyltransferase: ubiA (H681_24320).
Step 3: 4-Hydroxy-3-polyprenylbenzoate => 2-Polyprenylphenol. 2-Polyprenylphenol + CO2 <=> 4-Hydroxy-3-polyprenylbenzoate (R04985, EC 4.1.1.98). Catalysed by 4-hydroxy-3-polyprenylbenzoate decarboxylase: H681_01385; flavin prenyltransferase: H681_04065.
Step 4: 2-Polyprenylphenol => 2-Polyprenyl-6-hydroxyphenol. 2-Polyprenylphenol + NADPH + H+ + Oxygen <=> 2-Polyprenyl-6-hydroxyphenol + NADP+ + H2O (R08768, EC 1.14.13.240). Catalysed by 2-polyprenylphenol 6-hydroxylase: H681_01465.
Step 5: 2-Polyprenyl-6-hydroxyphenol => 2-Polyprenyl-6-methoxyphenol. 2-Polyprenyl-6-hydroxyphenol + S-Adenosyl-L-methionine <=> 2-Polyprenyl-6-methoxyphenol + S-Adenosyl-L-homocysteine (R08769, EC 2.1.1.222). Catalysed by 2-polyprenyl-6-hydroxyphenyl methylase / 3-demethylubiquinone-9 3-methyltransferase: H681_17140.
Step 6: 2-Polyprenyl-6-methoxyphenol => 2-Methoxy-6-all-trans-polyprenyl-1,4-benzoquinol. 2-Polyprenyl-6-methoxyphenol + Oxygen <=> 2-Methoxy-6-all-trans-polyprenyl-1,4-benzoquinol + H2O (R12658, EC 1.14.13.-). Catalysed by 2-octaprenyl-6-methoxyphenol hydroxylase: H681_01460.
Step 7: 2-Methoxy-6-all-trans-polyprenyl-1,4-benzoquinol => 5-Methoxy-2-methyl-3-(all-trans-polyprenyl)benzene-1,4-diol. S-Adenosyl-L-methionine + 2-Methoxy-6-all-trans-polyprenyl-1,4-benzoquinol <=> S-Adenosyl-L-homocysteine + 5-Methoxy-2-methyl-3-(all-trans-polyprenyl)benzene-1,4-diol (R09737, EC 2.1.1.201). Catalysed by demethylmenaquinone methyltransferase / 2-methoxy-6-polyprenyl-1,4-benzoquinol methylase: ubiE (H681_02000).
Step 8: 5-Methoxy-2-methyl-3-(all-trans-polyprenyl)benzene-1,4-diol => 3-Demethylubiquinol. 5-Methoxy-2-methyl-3-(all-trans-polyprenyl)benzene-1,4-diol + Reduced acceptor + Oxygen <=> 3-Demethylubiquinol + Acceptor + H2O (R12067, EC 1.14.99.60). Catalysed by 3-demethoxyubiquinol 3-hydroxylase: H681_02620.
Step 9: 3-Demethylubiquinol => Ubiquinol. S-Adenosyl-L-methionine + 3-Demethylubiquinol <=> S-Adenosyl-L-homocysteine + Ubiquinol (R12657, EC 2.1.1.64). Catalysed by 2-polyprenyl-6-hydroxyphenyl methylase / 3-demethylubiquinone-9 3-methyltransferase: H681_17140.

[Siroheme biosynthesis, glutamyl-tRNA => siroheme (module M00846, complete in this genome)]
Step 1: L-Glutamyl-tRNA(Glu) => (S)-4-Amino-5-oxopentanoate. Reaction R04109 (hemA), as in step 2 of module M00121.
Step 2: (S)-4-Amino-5-oxopentanoate => 5-Aminolevulinate. Reaction R02272 (H681_03425, H681_24850), as in step 3 of module M00121.
Step 3: 5-Aminolevulinate => Porphobilinogen. Reaction R00036 (H681_01360), as in step 4 of module M00121.
Step 4: Porphobilinogen => Hydroxymethylbilane. Reaction R00084 (hemC), as in step 5 of module M00121.
Step 5: Hydroxymethylbilane => Uroporphyrinogen III. Reaction R03165 (H681_01265), as in step 6 of module M00121.
Step 6: Uroporphyrinogen III => Precorrin 2. 2 S-Adenosyl-L-methionine + Uroporphyrinogen III <=> 2 S-Adenosyl-L-homocysteine + Precorrin 2 (R03194, EC 2.1.1.107). Catalysed by uroporphyrin-III C-methyltransferase / precorrin-2 dehydrogenase / sirohydrochlorin ferrochelatase: H681_13625; uroporphyrin-III C-methyltransferase: H681_10675; uroporphyrin-III C-methyltransferase: H681_01270.
Step 7: Precorrin 2 => Sirohydrochlorin. Precorrin 2 + NAD+ <=> Sirohydrochlorin + NADH + H+ (R03947, EC 1.3.1.76). Catalysed by uroporphyrin-III C-methyltransferase / precorrin-2 dehydrogenase / sirohydrochlorin ferrochelatase: H681_13625.
Step 8: Sirohydrochlorin => Siroheme. Siroheme + 2 H+ <=> Fe2+ + Sirohydrochlorin (R02864, EC 4.99.1.4). Catalysed by uroporphyrin-III C-methyltransferase / precorrin-2 dehydrogenase / sirohydrochlorin ferrochelatase: H681_13625.

[Ubiquinone biosynthesis, O2-independent, prokaryotes, chorismate (+ polyprenyl-PP) => ubiquinol (module M00989, complete in this genome)]
Step 1: Chorismate <=> 4-Hydroxybenzoate. Reaction R01302 (H681_24315), as in step 1 of module M00117.
Step 2: 4-Hydroxybenzoate + all-trans-Polyprenyl diphosphate => 4-Hydroxy-3-polyprenylbenzoate. Reaction R05000 (ubiA), as in step 2 of module M00117.
Step 3: 4-Hydroxy-3-polyprenylbenzoate => 2-Polyprenylphenol. Reaction R04985 (H681_01385, H681_04065), as in step 3 of module M00117.
Step 4: 2-Polyprenylphenol => 2-Polyprenyl-6-hydroxyphenol. 2-Polyprenylphenol + Prephenate + Acceptor <=> 2-Polyprenyl-6-hydroxyphenol + Phenylpyruvate + CO2 + Reduced acceptor (R13439, EC 1.97.1.15). Catalysed by 2-(all-trans-polyprenyl)phenol 6-hydroxylase (prephenate) UbiU: H681_19360; 2-(all-trans-polyprenyl)phenol 6-hydroxylase (prephenate) UbiV: H681_19355.
Step 5: 2-Polyprenyl-6-hydroxyphenol => 2-Polyprenyl-6-methoxyphenol. Reaction R08769 (H681_17140), as in step 5 of module M00117.
Step 6: 2-Polyprenyl-6-methoxyphenol => 2-Methoxy-6-all-trans-polyprenyl-1,4-benzoquinol. 2-Polyprenyl-6-methoxyphenol + Prephenate + Acceptor <=> 2-Methoxy-6-all-trans-polyprenyl-1,4-benzoquinol + Phenylpyruvate + CO2 + Reduced acceptor (R13440, EC 1.97.1.15). Catalysed by 2-(all-trans-polyprenyl)phenol 6-hydroxylase (prephenate) UbiU: H681_19360; 2-(all-trans-polyprenyl)phenol 6-hydroxylase (prephenate) UbiV: H681_19355.
Step 7: 2-Methoxy-6-all-trans-polyprenyl-1,4-benzoquinol => 5-Methoxy-2-methyl-3-(all-trans-polyprenyl)benzene-1,4-diol. Reaction R09737 (ubiE), as in step 7 of module M00117.
Step 8: 5-Methoxy-2-methyl-3-(all-trans-polyprenyl)benzene-1,4-diol => 3-Demethylubiquinol. 5-Methoxy-2-methyl-3-(all-trans-polyprenyl)benzene-1,4-diol + Prephenate + Acceptor <=> 3-Demethylubiquinol + Phenylpyruvate + CO2 + Reduced acceptor (R13441, EC 1.97.1.15). Catalysed by 2-(all-trans-polyprenyl)phenol 6-hydroxylase (prephenate) UbiU: H681_19360; 2-(all-trans-polyprenyl)phenol 6-hydroxylase (prephenate) UbiV: H681_19355.
Step 9: 3-Demethylubiquinol => Ubiquinol. Reaction R12657 (H681_17140), as in step 9 of module M00117.

[Pyridoxal phosphate biosynthesis, erythrose-4P => pyridoxal-P (module M00124, complete in this genome)]
Step 1: D-Erythrose 4-phosphate <=> 4-Phospho-D-erythronate. D-Erythrose 4-phosphate + NAD+ + H2O <=> 4-Phospho-D-erythronate + NADH + H+ (R01825, EC 1.2.1.72). Catalysed by D-erythrose 4-phosphate dehydrogenase: H681_22680.
Step 2: 4-Phospho-D-erythronate <=> 2-Oxo-3-hydroxy-4-phosphobutanoate. 4-Phospho-D-erythronate + NAD+ <=> 2-Oxo-3-hydroxy-4-phosphobutanoate + NADH + H+ (R04210, EC 1.1.1.290). Catalysed by erythronate-4-phosphate dehydrogenase: H681_11315.
Step 3: 2-Oxo-3-hydroxy-4-phosphobutanoate <=> O-Phospho-4-hydroxy-L-threonine. O-Phospho-4-hydroxy-L-threonine + 2-Oxoglutarate <=> 2-Oxo-3-hydroxy-4-phosphobutanoate + L-Glutamate (R05085, EC 2.6.1.52). Catalysed by phosphoserine aminotransferase: H681_17120.
Step 4: O-Phospho-4-hydroxy-L-threonine => 2-Amino-3-oxo-4-phosphonooxybutyrate. O-Phospho-4-hydroxy-L-threonine + NAD+ <=> 2-Amino-3-oxo-4-phosphonooxybutyrate + NADH + H+ (R05681, EC 1.1.1.262). Catalysed by 4-hydroxythreonine-4-phosphate dehydrogenase: pdxA (H681_02495).
Step 5: 2-Amino-3-oxo-4-phosphonooxybutyrate => 3-Amino-2-oxopropyl phosphate. 2-Amino-3-oxo-4-phosphonooxybutyrate <=> 3-Amino-2-oxopropyl phosphate + CO2 (R07406, EC 1.1.1.262). Catalysed by 4-hydroxythreonine-4-phosphate dehydrogenase: pdxA.
Step 6: 3-Amino-2-oxopropyl phosphate => Pyridoxine phosphate. 3-Amino-2-oxopropyl phosphate + 1-Deoxy-D-xylulose 5-phosphate <=> Pyridoxine phosphate + Orthophosphate + 2 H2O (R05838, EC 2.6.99.2). Catalysed by pyridoxine 5-phosphate synthase: H681_06755.
Step 7: Pyridoxine phosphate => Pyridoxal phosphate. Pyridoxine phosphate + Oxygen <=> Hydrogen peroxide + Pyridoxal phosphate (R00278, EC 1.4.3.5). Catalysed by pyridoxamine 5'-phosphate oxidase: H681_07320.

[Pyrimidine ribonucleotide biosynthesis, UMP => UDP/UTP,CDP/CTP (module M00052, complete in this genome)]
Step 1: UMP <=> UDP. ATP + UMP <=> ADP + UDP (R00158, EC 2.7.4.22). Catalysed by uridylate kinase: pyrH (H681_07570).
Step 2: UDP <=> UTP. ATP + UDP <=> ADP + UTP (R00156, EC 2.7.4.6). Catalysed by nucleoside-diphosphate kinase: ndk (H681_18900).
Step 3: UTP => CTP. ATP + UTP + Ammonia <=> ADP + Orthophosphate + CTP (R00571, EC 6.3.4.2). Catalysed by CTP synthase: pyrG (H681_07650). Alternatively: ATP + UTP + L-Glutamine + H2O <=> ADP + Orthophosphate + CTP + L-Glutamate (R00573, EC 6.3.4.2). Catalysed by CTP synthase: pyrG.
Step 4: CTP <=> CDP. ATP + CDP <=> ADP + CTP (R00570, EC 2.7.4.6). Catalysed by nucleoside-diphosphate kinase: ndk.

[NAD biosynthesis, aspartate => quinolinate => NAD (module M00115, complete in this genome)]
Step 1: L-Aspartate => Iminoaspartate. L-Aspartate + Oxygen <=> Iminoaspartate + Hydrogen peroxide (R00481, EC 1.4.3.16). Catalysed by L-aspartate oxidase: H681_06695.
Step 2: Iminoaspartate => Quinolinate. Quinolinate + 2 H2O + Orthophosphate <=> Iminoaspartate + Glycerone phosphate (R04292, EC 2.5.1.72). Catalysed by quinolinate synthase: H681_17755.
Step 3: Quinolinate => Nicotinate D-ribonucleotide. Nicotinate D-ribonucleotide + Diphosphate + CO2 <=> Quinolinate + 5-Phospho-alpha-D-ribose 1-diphosphate (R03348, EC 2.4.2.19). Catalysed by nicotinate-nucleotide pyrophosphorylase (carboxylating): H681_04965.
Step 4: Nicotinate D-ribonucleotide => Deamino-NAD+. ATP + Nicotinate D-ribonucleotide <=> Diphosphate + Deamino-NAD+ (R03005, EC 2.7.7.18). Catalysed by nicotinate-nucleotide adenylyltransferase: nadD (H681_03275).
Step 5: Deamino-NAD+ => NAD+. ATP + Deamino-NAD+ + Ammonia <=> AMP + Diphosphate + NAD+ (R00189, EC 6.3.1.5). Catalysed by NAD+ synthase: nadE (H681_22005).

[Pantothenate biosynthesis, valine/L-aspartate => pantothenate (module M00119, complete in this genome)]
Step 1: L-Valine <=> 3-Methyl-2-oxobutanoic acid. L-Valine + 2-Oxoglutarate <=> 3-Methyl-2-oxobutanoic acid + L-Glutamate (R01214, EC 2.6.1.42). Catalysed by branched-chain amino acid aminotransferase: H681_03445.
Step 2: 3-Methyl-2-oxobutanoic acid => 2-Dehydropantoate. 5,10-Methylenetetrahydrofolate + 3-Methyl-2-oxobutanoic acid + H2O <=> Tetrahydrofolate + 2-Dehydropantoate (R01226, EC 2.1.2.11). Catalysed by 3-methyl-2-oxobutanoate hydroxymethyltransferase: panB (H681_20975).
Step 3: 2-Dehydropantoate => (R)-Pantoate. (R)-Pantoate + NADP+ <=> 2-Dehydropantoate + NADPH + H+ (R02472, EC 1.1.1.169). Catalysed by 2-dehydropantoate 2-reductase: H681_05700, H681_10520.
Step 4: New starting compound: L-Aspartate => beta-Alanine. L-Aspartate <=> beta-Alanine + CO2 (R00489, EC 4.1.1.11). Catalysed by aspartate 1-decarboxylase: H681_20985.
Step 5: (R)-Pantoate + beta-Alanine => Pantothenate. ATP + (R)-Pantoate + beta-Alanine <=> AMP + Diphosphate + Pantothenate (R02473, EC 6.3.2.1). Catalysed by pantoate--beta-alanine ligase: panC (H681_20980).

[Coenzyme A biosynthesis, pantothenate => CoA (module M00120, complete in this genome)]
Step 1: Pantothenate => D-4'-Phosphopantothenate. ATP + Pantothenate <=> ADP + D-4'-Phosphopantothenate (R03018, EC 2.7.1.33). Catalysed by type III pantothenate kinase: H681_02695.
Step 2: D-4'-Phosphopantothenate => (R)-4'-Phosphopantothenoyl-L-cysteine. CTP + D-4'-Phosphopantothenate + L-Cysteine <=> CMP + Diphosphate + (R)-4'-Phosphopantothenoyl-L-cysteine (R04231, EC 6.3.2.5). Catalysed by phosphopantothenoylcysteine decarboxylase / phosphopantothenate---cysteine ligase: H681_24180.
Step 3: (R)-4'-Phosphopantothenoyl-L-cysteine => Pantetheine 4'-phosphate. (R)-4'-Phosphopantothenoyl-L-cysteine <=> Pantetheine 4'-phosphate + CO2 (R03269, EC 4.1.1.36). Catalysed by phosphopantothenoylcysteine decarboxylase / phosphopantothenate---cysteine ligase: H681_24180.
Step 4: Pantetheine 4'-phosphate => Dephospho-CoA. ATP + Pantetheine 4'-phosphate <=> Diphosphate + Dephospho-CoA (R03035, EC 2.7.7.3). Catalysed by pantetheine-phosphate adenylyltransferase: coaD (H681_01630).
Step 5: Dephospho-CoA => CoA. ATP + Dephospho-CoA <=> ADP + CoA (R00130, EC 2.7.1.24). Catalysed by dephospho-CoA kinase: coaE (H681_04920).

[Biotin biosynthesis, pimeloyl-ACP/CoA => biotin (module M00123, complete in this genome)]
Step 1: Pimeloyl-[acyl-carrier protein] => 8-Amino-7-oxononanoate. Pimeloyl-[acyl-carrier protein] + L-Alanine <=> 8-Amino-7-oxononanoate + Acyl-carrier protein + CO2 (R10124, EC 2.3.1.47). Catalysed by 8-amino-7-oxononanoate synthase: H681_02310.
Step 2: New starting compound: Pimeloyl-CoA => 8-Amino-7-oxononanoate. Pimeloyl-CoA + L-Alanine <=> 8-Amino-7-oxononanoate + CoA + CO2 (R03210, EC 2.3.1.47). Catalysed by 8-amino-7-oxononanoate synthase: H681_02310.
Step 3: 8-Amino-7-oxononanoate => 7,8-Diaminononanoate. S-Adenosyl-L-methionine + 8-Amino-7-oxononanoate <=> S-Adenosyl-4-methylthio-2-oxobutanoate + 7,8-Diaminononanoate (R03231, EC 2.6.1.62). Catalysed by adenosylmethionine---8-amino-7-oxononanoate aminotransferase: H681_01905.
Step 4: 7,8-Diaminononanoate => Dethiobiotin. ATP + 7,8-Diaminononanoate + CO2 <=> ADP + Orthophosphate + Dethiobiotin (R03182, EC 6.3.3.3). Catalysed by dethiobiotin synthetase: bioD (H681_02325).
Step 5: Dethiobiotin => Biotin. Dethiobiotin + Sulfur donor + 2 S-Adenosyl-L-methionine + 2 e- + 2 H+ <=> Biotin + 2 L-Methionine + 2 5'-Deoxyadenosine (R01078, EC 2.8.1.6). Catalysed by biotin synthase: H681_02305.
